A KEGG organism pathway
Organism: Streptomyces endophytica (Prokaryotes > Bacteria > Actinomycetota > Streptomyces) (part 5 of 7)
Projected from a reference pathway through KEGG orthologs, so not all of it need apply to this organism.

Further reactions
2-trans,6-trans-Farnesal <=> Farnesoic acid. 2-trans,6-trans-Farnesal + NAD+ + H2O <=> Farnesoic acid + NADH + H+ (R08146, EC 1.2.1.3). Catalysed by aldehyde dehydrogenase (NAD+): OJ254_04690, OJ254_16505, OJ254_19700.
(S)-Malate <=> Glyoxylate. (S)-Malate + CoA <=> Acetyl-CoA + H2O + Glyoxylate (R00472, EC 2.3.3.9). Catalysed by malate synthase: aceB (OJ254_29125).
Maleic acid <=> Fumarate (R01087, EC 5.2.1.1). Catalysed by maleate isomerase: OJ254_14175.
L-Threonine <=> 2-Oxobutanoate. L-Threonine <=> 2-Oxobutanoate + Ammonia (R00996, EC 4.3.1.19). Catalysed by threonine dehydratase: ilvA (OJ254_04430).
(Gal)1 (GlcNAc)2 (S)1 <=> (Gal)1 (GlcNAc)1 (S)1. G13074 + H2O <=> G01391 + N-Acetyl-D-glucosamine (R07809, EC 3.2.1.52). Catalysed by hexosaminidase: OJ254_04955, OJ254_13645.
(Gal)1 (GlcNAc)2 (S)2 <=> (Gal)1 (GlcNAc)1 (S)1. G13073 + H2O <=> G01391 + N-Acetyl-D-glucosamine 6-sulfate (R07810, EC 3.2.1.52). Catalysed by hexosaminidase: OJ254_04955, OJ254_13645.
Very-long-chain acyl-CoA <=> Very-long-chain alpha-carboxyacyl-CoA. ATP + Very-long-chain acyl-CoA + HCO3- <=> ADP + Orthophosphate + Very-long-chain alpha-carboxyacyl-CoA (R13256, EC 6.4.1.-). Catalysed by acetyl-CoA/propionyl-CoA/long-chain acyl-CoA carboxylase, biotin carboxylase, biotin carboxyl carrier protein: OJ254_04640; acyl-CoA carboxylase epsilon subunit: OJ254_04585.
(2R)-3-Sulfolactate <=> 3-Sulfopyruvate. (2R)-3-Sulfolactate + NAD+ <=> 3-Sulfopyruvate + NADH + H+ (R07136, EC 1.1.1.37). Catalysed by malate dehydrogenase: OJ254_05240.
Iminoaspartate <=> Quinolinate. Quinolinate + 2 H2O + Orthophosphate <=> Iminoaspartate + Glycerone phosphate (R04292, EC 2.5.1.72). Catalysed by quinolinate synthase: nadA (OJ254_17320).
3-Oxopropanoate <=> Acetyl-CoA. 3-Oxopropanoate + CoA + NAD+ <=> Acetyl-CoA + CO2 + NADH + H+ (R00705, EC 1.2.1.18, 1.2.1.27). Catalysed by malonate-semialdehyde dehydrogenase (acetylating) / methylmalonate-semialdehyde dehydrogenase: OJ254_14645.
3-Oxopropanoate <=> Acetyl-CoA. 3-Oxopropanoate + CoA + NADP+ <=> Acetyl-CoA + CO2 + NADPH + H+ (R00706, EC 1.2.1.18). Catalysed by malonate-semialdehyde dehydrogenase (acetylating) / methylmalonate-semialdehyde dehydrogenase: OJ254_14645.
O-Phospho-L-homoserine <=> L-Threonine. O-Phospho-L-homoserine + H2O <=> L-Threonine + Orthophosphate (R01466, EC 4.2.3.1). Catalysed by threonine synthase: thrC (OJ254_02865), thrC (OJ254_05910).
Pantothenate <=> D-4'-Phosphopantothenate. ATP + Pantothenate <=> ADP + D-4'-Phosphopantothenate (R03018, EC 2.7.1.33). Catalysed by type I pantothenate kinase: coaA (OJ254_11425); type III pantothenate kinase: OJ254_06955.
Octaketide bicyclic intermediate <=> (S)-Chiral alcohol. Octaketide bicyclic intermediate + NADPH + H+ <=> (S)-Chiral alcohol + NADP+ (R09306, EC 1.1.1.-). Catalysed by ketoreductase RED1: OJ254_26790.
(S)-Chiral alcohol <=> (S)-Hemiketal (R09307). Catalysed by ketoreductase RED1: OJ254_26790.
(S)-Hemiketal <=> (S)-DNPA. (S)-Hemiketal <=> (S)-DNPA + H2O (R09308, EC 4.2.1.-). Catalysed by ketoreductase RED1: OJ254_26790.
Ascorbate <=> L-Ascorbate 6-phosphate. Protein N(pi)-phospho-L-histidine + Ascorbate <=> Protein histidine + L-Ascorbate 6-phosphate (R07671, EC 2.7.1.194). Catalysed by ascorbate PTS system EIIA or EIIAB component: OJ254_30445.
(GalNAc)2 (GlcA)1 (S)1 <=> DWA-2. G13043 + H2O <=> DWA-2 + N-Acetylgalactosamine (R07824, EC 3.2.1.35). Catalysed by hyaluronoglucosaminidase: OJ254_14840.
Acetyl-CoA + Malonyl-[acyl-carrier protein] <=> Acetoacetyl-[acp]. Acetyl-CoA + Malonyl-[acyl-carrier protein] <=> Acetoacetyl-[acp] + CoA + CO2 (R10707, EC 2.3.1.180). Catalysed by 3-oxoacyl-[acyl-carrier-protein] synthase III: OJ254_03210, OJ254_16095, OJ254_21255.
L-Serine <=> Pyruvate. L-Serine <=> Pyruvate + Ammonia (R00220, EC 4.3.1.17, 4.3.1.19). Catalysed by L-serine dehydratase: OJ254_02275; threonine dehydratase: ilvA.
3-Aminopropanal <=> beta-Alanine. 3-Aminopropanal + NAD+ + H2O <=> beta-Alanine + NADH + H+ (R00904, EC 1.2.1.3). Catalysed by aldehyde dehydrogenase (NAD+): OJ254_04690, OJ254_16505, OJ254_19700.
L-Aspartate <=> (2S)-2-Nitrobutanedioate. L-Aspartate + 3 NADPH + 3 H+ + 3 Oxygen <=> (2S)-2-Nitrobutanedioate + 3 NADP+ + 4 H2O (R12907, EC 1.14.13.248). Catalysed by L-aspartate N-monooxygenase (nitrosuccinate-forming): OJ254_16355.
8-Amino-7-(carboxyamino)nonanoate <=> Dethiobiotin. 8-Amino-7-(carboxyamino)nonanoate + ATP <=> Dethiobiotin + ADP + Orthophosphate (R12934, EC 6.3.3.3). Catalysed by dethiobiotin synthetase: bioD.
dTDP-glucose <=> dTDP-4-oxo-6-deoxy-D-glucose. dTDP-glucose <=> dTDP-4-oxo-6-deoxy-D-glucose + H2O (R06513, EC 4.2.1.46). Catalysed by dTDP-glucose 4,6-dehydratase: rfbB (OJ254_27900).
L-Histidine <=> Hercynine. L-Histidine + 3 S-Adenosyl-L-methionine + H+ <=> Hercynine + 3 S-Adenosyl-L-homocysteine (R01169, EC 2.1.1.44). Catalysed by L-histidine Nalpha-methyltransferase: egtD (OJ254_26895).
gamma-L-Glutamyl-L-cysteine + Hercynine <=> gamma-L-Glutamyl-S-(hercyn-2-yl)-L-cysteine S-oxide. Hercynine + gamma-L-Glutamyl-L-cysteine + Oxygen <=> gamma-L-Glutamyl-S-(hercyn-2-yl)-L-cysteine S-oxide + H2O (R11013, EC 1.14.99.50). Catalysed by gamma-glutamyl hercynylcysteine S-oxide synthase: egtB (OJ254_26885).
Decaprenol phosphate + UDP-N-acetyl-D-glucosamine <=> GlcNAc-pyrophosphoryldecaprenol. UDP-N-acetyl-D-glucosamine + Decaprenol phosphate <=> UMP + GlcNAc-pyrophosphoryldecaprenol (R12075, EC 2.7.8.35). Catalysed by UDP-GlcNAc:undecaprenyl-phosphate/decaprenyl-phosphate GlcNAc-1-phosphate transferase: OJ254_02815.
N4-Acetylaminobutanal <=> 4-Acetamidobutanoate. N4-Acetylaminobutanal + NAD+ + H2O <=> 4-Acetamidobutanoate + NADH + H+ (R05050, EC 1.2.1.3). Catalysed by aldehyde dehydrogenase (NAD+): OJ254_04690, OJ254_16505, OJ254_19700.
3-Deoxy-D-manno-octulosonate <=> CMP-3-deoxy-D-manno-octulosonate. CTP + 3-Deoxy-D-manno-octulosonate <=> Diphosphate + CMP-3-deoxy-D-manno-octulosonate (R03351, EC 2.7.7.38). Catalysed by 3-deoxy-manno-octulosonate cytidylyltransferase (CMP-KDO synthetase): OJ254_28555.
L-Arginine <=> Guanidinoacetate. L-Arginine + Glycine <=> L-Ornithine + Guanidinoacetate (R00565, EC 2.1.4.1). Catalysed by glycine amidinotransferase: OJ254_21440.
2-Oxo-2,3-dihydrofuran-5-acetate <=> 3-Oxoadipate. 2-Oxo-2,3-dihydrofuran-5-acetate + H2O <=> 3-Oxoadipate (R02991, EC 3.1.1.24). Catalysed by 3-oxoadipate enol-lactonase / 4-carboxymuconolactone decarboxylase: pcaD (OJ254_29600).
1-Acyl-sn-glycerol 3-phosphate <=> Phosphatidate. Phosphatidate + CoA <=> 1-Acyl-sn-glycerol 3-phosphate + Acyl-CoA (R02241, EC 2.3.1.51). Catalysed by 1-acyl-sn-glycerol-3-phosphate acyltransferase: OJ254_17490, OJ254_19320, OJ254_20630, OJ254_24865.
2,5-Dioxopentanoate <=> 2-Oxoglutarate. 2,5-Dioxopentanoate + NADP+ + H2O <=> 2-Oxoglutarate + NADPH + H+ (R00264, EC 1.2.1.3). Catalysed by aldehyde dehydrogenase (NAD+): OJ254_04690, OJ254_16505, OJ254_19700.
4-Amino-5-hydroxymethyl-2-methylpyrimidine diphosphate + 4-Methyl-5-(2-phosphooxyethyl)thiazole <=> Thiamin monophosphate. 4-Amino-5-hydroxymethyl-2-methylpyrimidine diphosphate + 4-Methyl-5-(2-phosphooxyethyl)thiazole <=> Diphosphate + Thiamin monophosphate (R03223, EC 2.5.1.3). Catalysed by thiamine-phosphate pyrophosphorylase: thiE.
Prephenate <=> 3-(4-Hydroxyphenyl)pyruvate. Prephenate + NAD+ <=> 3-(4-Hydroxyphenyl)pyruvate + CO2 + NADH + H+ (R01728, EC 1.3.1.12). Catalysed by prephenate dehydrogenase: OJ254_19310.
L-Arogenate <=> L-Phenylalanine. L-Arogenate <=> L-Phenylalanine + H2O + CO2 (R00691, EC 4.2.1.51, 4.2.1.91). Catalysed by cyclohexadienyl dehydratase: OJ254_29035; prephenate dehydratase: pheA.
L-Glutamate 5-semialdehyde <=> L-Glutamate. L-Glutamate 5-semialdehyde + NADP+ + H2O <=> L-Glutamate + NADPH + H+ (R13148, EC 1.2.1.88). Catalysed by 1-pyrroline-5-carboxylate dehydrogenase: pruA (OJ254_01720).
Nitrite <=> Ammonia. Ammonia + 3 NAD+ + 2 H2O <=> Nitrite + 3 NADH + 3 H+ (R00787, EC 1.7.1.15). Catalysed by nitrite reductase (NADH) large subunit: nirB (OJ254_15730); nitrite reductase (NADH) small subunit: nirD (OJ254_15725).
Starch <=> D-Glucose 1-phosphate. Starch + Orthophosphate <=> Amylose + D-Glucose 1-phosphate (R02111, EC 2.4.1.1). Catalysed by pullulanase: pulA (OJ254_16955).
Hexadecanoic acid <=> Palmitoyl-CoA. ATP + Hexadecanoic acid + CoA <=> AMP + Palmitoyl-CoA + Diphosphate (R01280, EC 6.2.1.3). Catalysed by long-chain-fatty-acid---CoA ligase: OJ254_13985, OJ254_15280, OJ254_17445, OJ254_19880, OJ254_22260, OJ254_27010.
Ubiquinone + NADH + H+ => Ubiquinol + NAD+. Ubiquinone + NADH + H+ + 4 H+ <=> Ubiquinol + NAD+ + 4 H+ (R11945, EC 7.1.1.2). Catalysed by NADH-quinone oxidoreductase subunit A: OJ254_11035; NADH-quinone oxidoreductase subunit B: OJ254_10880, OJ254_11040; NADH-quinone oxidoreductase subunit C: OJ254_11045; NADH-quinone oxidoreductase subunit D: OJ254_07005; NADH-quinone oxidoreductase subunit F: nuoF (OJ254_10900); NADH-quinone oxidoreductase subunit G: OJ254_10905; NADH-quinone oxidoreductase subunit H: nuoH (OJ254_10910), OJ254_11050; NADH-quinone oxidoreductase subunit I: nuoI (OJ254_10915), OJ254_11055; NADH-quinone oxidoreductase subunit J: OJ254_10920, OJ254_11060; NADH-quinone oxidoreductase subunit K: nuoK (OJ254_10925), nuoK (OJ254_11065); NADH-quinone oxidoreductase subunit L: nuoL (OJ254_10930); NADH-quinone oxidoreductase subunit M: OJ254_10935, OJ254_11075; NADH-quinone oxidoreductase subunit N: nuoN (OJ254_10940), OJ254_11080.
D-Ribose 5-phosphate <=> 5-Phospho-alpha-D-ribose 1-diphosphate. ATP + D-Ribose 5-phosphate <=> AMP + 5-Phospho-alpha-D-ribose 1-diphosphate (R01049, EC 2.7.6.1). Catalysed by ribose-phosphate pyrophosphokinase: OJ254_12680.
D-Ribose 5-phosphate + D-Glyceraldehyde 3-phosphate + L-Glutamine <=> Pyridoxal phosphate. D-Ribose 5-phosphate + D-Glyceraldehyde 3-phosphate + L-Glutamine <=> Pyridoxal phosphate + L-Glutamate + 3 H2O + Orthophosphate (R10089, EC 4.3.3.6). Catalysed by pyridoxal 5'-phosphate synthase pdxS subunit: pdxS (OJ254_20880); pyridoxal 5'-phosphate synthase pdxT subunit: pdxT (OJ254_20885).
2-Oxoadipate <=> Glutaryl-CoA. 2-Oxoadipate + CoA + NAD+ <=> Glutaryl-CoA + CO2 + NADH + H+ (R01933, EC 1.2.1.-). Catalysed by dihydrolipoyl dehydrogenase: lpdA.
Malonyl-[acyl-carrier protein] + Hexadecanoyl-[acp] <=> 3-Oxostearoyl-[acp]. Hexadecanoyl-[acp] + Malonyl-[acyl-carrier protein] <=> 3-Oxostearoyl-[acp] + Acyl-carrier protein + CO2 (R07762, EC 2.3.1.179). Catalysed by 3-oxoacyl-[acyl-carrier-protein] synthase II: OJ254_06670, OJ254_06685, OJ254_16085, OJ254_23895.
3-Oxostearoyl-[acp] <=> (3R)-3-Hydroxyoctadecanoyl-[acyl-carrier protein]. 3-Oxostearoyl-[acp] + NADPH + H+ <=> (3R)-3-Hydroxyoctadecanoyl-[acyl-carrier protein] + NADP+ (R07763, EC 1.1.1.100). Catalysed by 3-oxoacyl-[acyl-carrier protein] reductase: OJ254_00595, OJ254_03295, OJ254_06655, OJ254_18820, fabG, OJ254_20130, OJ254_24770, OJ254_28725, OJ254_29800.
Retinol <=> Retinal. Retinol + NAD+ <=> Retinal + NADH + H+ (R02124, EC 1.1.1.1). Catalysed by alcohol dehydrogenase: OJ254_22005; S-(hydroxymethyl)glutathione dehydrogenase / alcohol dehydrogenase: OJ254_16605, OJ254_19705.
CoA <=> Acyl-carrier protein. CoA + Apo-[acyl-carrier protein] <=> Adenosine 3',5'-bisphosphate + Acyl-carrier protein (R01625, EC 2.7.8.7, 2.7.8.-). Catalysed by holo-[acyl-carrier protein] synthase: OJ254_11440; enterobactin synthetase component D / holo-[acyl-carrier protein] synthase: OJ254_29890; 4'-phosphopantetheinyl transferase: OJ254_21245.
Acyl-carrier protein <=> Pantetheine 4'-phosphate. Acyl-carrier protein + H2O <=> Pantetheine 4'-phosphate + Apo-[acyl-carrier protein] (R01623, EC 3.1.4.14). Catalysed by [acyl-carrier-protein] phosphodiesterase: OJ254_29885.
Hexadecanoyl-[acp] <=> Hexadecenoyl-[acyl-carrier protein]. Hexadecanoyl-[acp] + 2 Reduced ferredoxin + Oxygen + 2 H+ <=> Hexadecenoyl-[acyl-carrier protein] + 2 Oxidized ferredoxin + 2 H2O (R08161, EC 1.14.19.2). Catalysed by acyl-[acyl-carrier protein] desaturase: OJ254_14865.
Acetoacetyl-CoA <=> Acetoacetate. ATP + Acetoacetate + CoA <=> AMP + Diphosphate + Acetoacetyl-CoA (R01357, EC 6.2.1.16). Catalysed by acetoacetyl-CoA synthetase: OJ254_22540.
Acetoacetyl-CoA <=> (S)-3-Hydroxybutanoyl-CoA. (S)-3-Hydroxybutanoyl-CoA + NADP+ <=> Acetoacetyl-CoA + NADPH + H+ (R01976, EC 1.1.1.157). Catalysed by 3-hydroxybutyryl-CoA dehydrogenase: OJ254_20495, OJ254_28075.
(S)-3-Hydroxybutanoyl-CoA <=> (R)-3-Hydroxybutanoyl-CoA (R03276, EC 5.1.2.3). Catalysed by 3-hydroxyacyl-CoA dehydrogenase / enoyl-CoA hydratase / 3-hydroxybutyryl-CoA epimerase: OJ254_27565.
Butanoyl-CoA <=> Crotonoyl-CoA. Butanoyl-CoA + NADP+ <=> Crotonoyl-CoA + NADPH + H+ (R09738, EC 1.3.1.86). Catalysed by crotonyl-CoA reductase: ccrA (OJ254_28090), ccrA (OJ254_30590).
3-Oxopropanoate <=> beta-Alanine. beta-Alanine + 2-Oxoglutarate <=> 3-Oxopropanoate + L-Glutamate (R00908, EC 2.6.1.19, 2.6.1.55). Catalysed by 4-aminobutyrate aminotransferase: OJ254_28685; 4-aminobutyrate aminotransferase / (S)-3-amino-2-methylpropionate transaminase / 5-aminovalerate transaminase: gabT; taurine---2-oxoglutarate transaminase: OJ254_10170.
Propanoyl-CoA <=> Propanoyl phosphate. Propanoyl-CoA + Orthophosphate <=> Propanoyl phosphate + CoA (R00921, EC 2.3.1.8). Catalysed by phosphate acetyltransferase: pta.
Methylmalonate <=> (R)-Methylmalonyl-CoA. Methylmalonate + CoA + ATP <=> (R)-Methylmalonyl-CoA + AMP + Diphosphate (R03383, EC 6.2.1.-). Catalysed by malonyl-CoA/methylmalonyl-CoA synthetase: OJ254_22725.
Propanoyl-CoA <=> 2-Methylacetoacetyl-CoA. Propanoyl-CoA + Acetyl-CoA <=> CoA + 2-Methylacetoacetyl-CoA (R00927, EC 2.3.1.16). Catalysed by acetyl-CoA acyltransferase: OJ254_16460, OJ254_30050.
Propanoyl-CoA <=> Enzyme N6-(S-propyldihydrolipoyl)lysine. Propanoyl-CoA + Enzyme N6-(dihydrolipoyl)lysine <=> CoA + Enzyme N6-(S-propyldihydrolipoyl)lysine (R10998, EC 2.3.1.168). Catalysed by 2-oxoisovalerate dehydrogenase E2 component (dihydrolipoyl transacylase): OJ254_09210, OJ254_09285.
L-Glutamate <=> L-Glutamine. L-Glutamine + H2O <=> L-Glutamate + Ammonia (R00256, EC 3.5.1.2, 6.3.5.5). Catalysed by glutaminase: OJ254_03225; carbamoyl-phosphate synthase large subunit: carB; carbamoyl-phosphate synthase small subunit: carA; phosphoribosylformylglycinamidine synthase subunit PurQ / glutaminase: purQ.
L-Glutamate <=> D-Glutamate (R00260, EC 5.1.1.3). Catalysed by glutamate racemase: OJ254_21735.
2-Oxoglutarate <=> L-Glutamate. 2 L-Glutamate + NADP+ <=> L-Glutamine + 2-Oxoglutarate + NADPH + H+ (R00114, EC 1.4.1.13). Catalysed by glutamate synthase (NADPH) small chain: OJ254_18000.
L-Glutamate <=> (S)-1-Pyrroline-5-carboxylate. (S)-1-Pyrroline-5-carboxylate + NAD+ + 2 H2O <=> L-Glutamate + NADH + H+ (R00707, EC 1.2.1.88). Catalysed by 1-pyrroline-5-carboxylate dehydrogenase: pruA.
Glycine + 2-Oxoglutarate <=> Glyoxylate + L-Glutamate. Glycine + H2O + Oxygen <=> Glyoxylate + Ammonia + Hydrogen peroxide (R00366, EC 1.4.3.3). Catalysed by D-amino-acid oxidase: OJ254_27515.
Glyoxylate <=> 2-Hydroxy-3-oxopropanoate. 2 Glyoxylate <=> 2-Hydroxy-3-oxopropanoate + CO2 (R00013, EC 4.1.1.47). Catalysed by tartronate-semialdehyde synthase: gcl (OJ254_24800).
(4R)-4-Hydroxy-2-oxoglutarate <=> L-erythro-4-Hydroxyglutamate. L-erythro-4-Hydroxyglutamate + 2-Oxoglutarate <=> (4R)-4-Hydroxy-2-oxoglutarate + L-Glutamate (R05052, EC 2.6.1.1). Catalysed by aspartate aminotransferase: OJ254_11155.
L-erythro-4-Hydroxyglutamate <=> L-1-Pyrroline-3-hydroxy-5-carboxylate. L-1-Pyrroline-3-hydroxy-5-carboxylate + NAD+ + 2 H2O <=> L-erythro-4-Hydroxyglutamate + NADH + H+ (R04444, EC 1.2.1.88). Catalysed by 1-pyrroline-5-carboxylate dehydrogenase: pruA.
L-erythro-4-Hydroxyglutamate <=> L-1-Pyrroline-3-hydroxy-5-carboxylate. L-1-Pyrroline-3-hydroxy-5-carboxylate + NADP+ + 2 H2O <=> L-erythro-4-Hydroxyglutamate + NADPH + H+ (R04445, EC 1.2.1.88). Catalysed by 1-pyrroline-5-carboxylate dehydrogenase: pruA.
L-erythro-4-Hydroxyglutamate <=> L-4-Hydroxyglutamate semialdehyde. L-erythro-4-Hydroxyglutamate + NADH + H+ <=> L-4-Hydroxyglutamate semialdehyde + NAD+ + H2O (R05051, EC 1.2.1.88). Catalysed by 1-pyrroline-5-carboxylate dehydrogenase: pruA.
Glyoxylate <=> Glycolate. Glycolate + Acceptor <=> Glyoxylate + Reduced acceptor (R00476, EC 1.1.99.14). Catalysed by glycolate dehydrogenase FAD-linked subunit: OJ254_13725.
Hydroxypyruvate <=> 2-Hydroxy-3-oxopropanoate (R01394, EC 5.3.1.22). Catalysed by hydroxypyruvate isomerase: OJ254_24795, OJ254_29195.
Glycine <=> L-2-Amino-3-oxobutanoic acid. Acetyl-CoA + Glycine <=> CoA + L-2-Amino-3-oxobutanoic acid (R00371, EC 2.3.1.29). Catalysed by glycine C-acetyltransferase: OJ254_23285.
Glycine <=> L-Threonine. L-Threonine <=> Glycine + Acetaldehyde (R00751, EC 4.1.2.48). Catalysed by threonine aldolase: OJ254_21515.
(S)-Lactate <=> Acetate. (S)-Lactate + Oxygen <=> Acetate + CO2 + H2O (R00319, EC 1.13.12.4). Catalysed by lactate 2-monooxygenase: OJ254_26030.
Acetate <=> Acetyl adenylate. ATP + Acetate <=> Diphosphate + Acetyl adenylate (R00316, EC 6.2.1.1). Catalysed by acetyl-CoA synthetase: acs.
Acetyl adenylate <=> Acetyl-CoA. Acetyl adenylate + CoA <=> AMP + Acetyl-CoA (R00236, EC 6.2.1.1). Catalysed by acetyl-CoA synthetase: acs.
Acetaldehyde <=> Acetate. Acetaldehyde + NAD+ + H2O <=> Acetate + NADH + H+ (R00710, EC 1.2.1.3). Catalysed by aldehyde dehydrogenase (NAD+): OJ254_04690, OJ254_16505, OJ254_19700.
Acetaldehyde <=> Acetate. Acetaldehyde + NADP+ + H2O <=> Acetate + NADPH + H+ (R00711, EC 1.2.1.-). Catalysed by aldehyde dehydrogenase: OJ254_25710.
Acetyl phosphate <=> Acetate. Acetyl phosphate + H2O <=> Acetate + Orthophosphate (R00317, EC 3.6.1.7). Catalysed by acylphosphatase: OJ254_01400, OJ254_26060.
Pyruvate <=> (R)-Lactate. (R)-Lactate + Acceptor <=> Pyruvate + Reduced acceptor (R00297, EC 1.1.99.6). Catalysed by D-lactate dehydrogenase: OJ254_26565.
Pyruvate <=> (R)-Lactate. (R)-Lactate + NAD+ <=> Pyruvate + NADH + H+ (R00704, EC 1.1.1.28). Catalysed by D-lactate dehydrogenase: OJ254_17510.
Pyruvate <=> L-Cysteine. L-Cysteine + H2O <=> Hydrogen sulfide + Pyruvate + Ammonia (R00782, EC 4.4.1.28). Catalysed by L-cysteine desulfidase: OJ254_21675.
L-Cysteate <=> 3-Sulfopyruvate. L-Cysteate + 2-Oxoglutarate <=> 3-Sulfopyruvate + L-Glutamate (R02433, EC 2.6.1.1). Catalysed by aspartate aminotransferase: OJ254_11155.
D-Alanine <=> D-Alanyl-D-alanine. ATP + 2 D-Alanine <=> ADP + Orthophosphate + D-Alanyl-D-alanine (R01150, EC 6.3.2.4). Catalysed by D-alanine-D-alanine ligase: OJ254_01495.
Pyruvate <=> Mercaptopyruvate. Mercaptopyruvate + Thioredoxin <=> Hydrogen sulfide + Pyruvate + Thioredoxin disulfide (R03105, EC 2.8.1.2). Catalysed by thiosulfate/3-mercaptopyruvate sulfurtransferase: OJ254_06350.
Pyruvate <=> Acetate. Pyruvate + Ubiquinone + H2O <=> Acetate + Ubiquinol + CO2 (R03145, EC 1.2.5.1). Catalysed by pyruvate dehydrogenase (quinone): OJ254_29370.
3-Sulfinylpyruvate <=> 3-Sulfino-L-alanine. 3-Sulfino-L-alanine + 2-Oxoglutarate <=> 3-Sulfinylpyruvate + L-Glutamate (R02619, EC 2.6.1.1). Catalysed by aspartate aminotransferase: OJ254_11155.
L-Cysteine + [Enzyme]-cysteine <=> [Enzyme]-S-sulfanylcysteine. [Enzyme]-cysteine + L-Cysteine <=> [Enzyme]-S-sulfanylcysteine + L-Alanine (R07460, EC 2.8.1.7). Catalysed by cysteine desulfurase: OJ254_02155, OJ254_17340.
3-Sulfino-L-alanine <=> Hypotaurine. 3-Sulfino-L-alanine <=> Hypotaurine + CO2 (R02466, EC 4.1.1.15). Catalysed by glutamate decarboxylase: OJ254_07185.
Taurine <=> L-Cysteate. L-Cysteate <=> Taurine + CO2 (R01682, EC 4.1.1.15). Catalysed by glutamate decarboxylase: OJ254_07185.
Taurine <=> Sulfoacetaldehyde. Taurine + 2-Oxoglutarate <=> Sulfoacetaldehyde + L-Glutamate (R01684, EC 2.6.1.55). Catalysed by taurine---2-oxoglutarate transaminase: OJ254_10170.
Mercaptopyruvate <=> L-Cysteine. L-Cysteine + 2-Oxoglutarate <=> Mercaptopyruvate + Glutamate (R00896, EC 2.6.1.1). Catalysed by aspartate aminotransferase: OJ254_11155.
Phosphoenolpyruvate <=> Pyruvate. Nucleoside triphosphate + Pyruvate <=> NDP + Phosphoenolpyruvate (R02320, EC 2.7.1.40). Catalysed by pyruvate kinase: pyk.
Phosphoenolpyruvate <=> Enolpyruvoyl-2-diphospho-5'-guanosine. Phosphoenolpyruvate + GTP <=> Enolpyruvoyl-2-diphospho-5'-guanosine + Diphosphate (R12646, EC 2.7.7.105). Catalysed by 2-phospho-L-lactate/phosphoenolpyruvate guanylyltransferase: cofC.
Enolpyruvoyl-2-diphospho-5'-guanosine <=> Dehydro coenzyme F420-0. Enolpyruvoyl-2-diphospho-5'-guanosine + 7,8-Didemethyl-8-hydroxy-5-deazariboflavin <=> GMP + Dehydro coenzyme F420-0 (R12648, EC 2.7.8.28). Catalysed by LPPG:FO 2-phospho-L-lactate transferase: cofD.
2-Oxoglutarate <=> Succinyl-CoA. 2-Oxoglutarate + CoA + NAD+ <=> Succinyl-CoA + CO2 + NADH + H+ (R08549, EC 1.2.1.105). Catalysed by dihydrolipoyl dehydrogenase: lpdA; multifunctional 2-oxoglutarate metabolism enzyme: OJ254_03050.
D-Glutamate <=> D-Glutamine. D-Glutamine + H2O <=> D-Glutamate + Ammonia (R01579, EC 3.5.1.2). Catalysed by glutaminase: OJ254_03225; phosphoribosylformylglycinamidine synthase subunit PurQ / glutaminase: purQ.
5'-Methylthioadenosine <=> 5'-S-Methyl-5'-thioinosine. 5'-Methylthioadenosine + H2O <=> 5'-S-Methyl-5'-thioinosine + Ammonia (R09660, EC 3.5.4.31). Catalysed by 5-methylthioadenosine/S-adenosylhomocysteine deaminase: OJ254_03990.
2-Methylpropanoyl-CoA <=> 2-Methylprop-2-enoyl-CoA. 2-Methylpropanoyl-CoA + Acceptor <=> 2-Methylprop-2-enoyl-CoA + Reduced acceptor (R02661, EC 1.3.8.5, 1.3.8.7). Catalysed by acyl-CoA dehydrogenase: OJ254_19890; short-chain 2-methylacyl-CoA dehydrogenase: OJ254_14380.
2-Methylprop-2-enoyl-CoA <=> (S)-3-Hydroxyisobutyryl-CoA. 2-Methylprop-2-enoyl-CoA + H2O <=> (S)-3-Hydroxyisobutyryl-CoA (R04224, EC 4.2.1.17). Catalysed by enoyl-CoA hydratase: OJ254_02360; 3-hydroxyacyl-CoA dehydrogenase / enoyl-CoA hydratase / 3-hydroxybutyryl-CoA epimerase: OJ254_27565.
(S)-3-Hydroxyisobutyrate <=> (S)-Methylmalonate semialdehyde. (S)-3-Hydroxyisobutyrate + NAD+ <=> (S)-Methylmalonate semialdehyde + NADH + H+ (R05066, EC 1.1.1.31). Catalysed by 3-hydroxyisobutyrate dehydrogenase: OJ254_16080, OJ254_30070.
(S)-Methylmalonate semialdehyde <=> Propanoyl-CoA. (S)-Methylmalonate semialdehyde + CoA + NAD+ <=> Propanoyl-CoA + CO2 + NADH + H+ (R00935, EC 1.2.1.27). Catalysed by malonate-semialdehyde dehydrogenase (acetylating) / methylmalonate-semialdehyde dehydrogenase: OJ254_14645.
(S)-Methylmalonate semialdehyde <=> Methylmalonate. (S)-Methylmalonate semialdehyde + NAD+ + H2O <=> Methylmalonate + NADH + H+ (R03869, EC 1.2.1.3). Catalysed by aldehyde dehydrogenase (NAD+): OJ254_04690, OJ254_16505, OJ254_19700.
(S)-Methylmalonate semialdehyde <=> L-3-Aminoisobutanoate. L-3-Aminoisobutanoate + 2-Oxoglutarate <=> (S)-Methylmalonate semialdehyde + L-Glutamate (R04188, EC 2.6.1.22). Catalysed by 4-aminobutyrate aminotransferase / (S)-3-amino-2-methylpropionate transaminase / 5-aminovalerate transaminase: gabT.
2-Methylpropanoyl-CoA <=> [Dihydrolipoyllysine-residue (2-methylpropanoyl)transferase] S-(2-methylpropanoyl)dihydrolipoyllysine. 2-Methylpropanoyl-CoA + Enzyme N6-(dihydrolipoyl)lysine <=> CoA + [Dihydrolipoyllysine-residue (2-methylpropanoyl)transferase] S-(2-methylpropanoyl)dihydrolipoyllysine (R02662, EC 2.3.1.168). Catalysed by 2-oxoisovalerate dehydrogenase E2 component (dihydrolipoyl transacylase): OJ254_09210, OJ254_09285.
Phenylpyruvate <=> 2-Hydroxyphenylacetate. Phenylpyruvate + Oxygen <=> 2-Hydroxyphenylacetate + CO2 (R01372, EC 1.13.11.27). Catalysed by 4-hydroxyphenylpyruvate dioxygenase: hppD.
2-Phenylacetamide <=> Phenylacetic acid. 2-Phenylacetamide + H2O <=> Phenylacetic acid + Ammonia (R02540, EC 3.5.1.4). Catalysed by amidase: OJ254_00370, OJ254_28710.
Maleylpyruvate <=> 3-Fumarylpyruvate (R03868, EC 5.2.1.4). Catalysed by maleylpyruvate isomerase: OJ254_15900, OJ254_18325, OJ254_22325.
3-(4-Hydroxyphenyl)pyruvate <=> (S)-4-Hydroxymandelate. 3-(4-Hydroxyphenyl)pyruvate + Oxygen <=> (S)-4-Hydroxymandelate + CO2 (R06632, EC 1.13.11.46). Catalysed by 4-hydroxymandelate synthase: hppD (OJ254_30510), hppD (OJ254_30635).
(S)-4-Hydroxymandelate <=> 4-Hydroxyphenylglyoxylate. (S)-4-Hydroxymandelate + Oxygen <=> 4-Hydroxyphenylglyoxylate + Hydrogen peroxide (R06633, EC 1.1.3.46). Catalysed by 4-hydroxymandelate oxidase: OJ254_30630.
4-Hydroxyphenylglyoxylate <=> L-4-Hydroxyphenylglycine. 4-Hydroxyphenylglyoxylate + L-Tyrosine <=> L-4-Hydroxyphenylglycine + 3-(4-Hydroxyphenyl)pyruvate (R06626, EC 2.6.1.103). Catalysed by (S)-3,5-dihydroxyphenylglycine transaminase: OJ254_30620.
Mandelonitrile <=> Prunasin. Prunasin + H2O <=> Mandelonitrile + D-Glucose (R02558, EC 3.2.1.21). Catalysed by beta-glucosidase: OJ254_15415, OJ254_25440.
Prunasin <=> Amygdalin. Prunasin + D-Glucose <=> Amygdalin + H2O (R02985, EC 3.2.1.21). Catalysed by beta-glucosidase: OJ254_15415, OJ254_25440.
Quercetin <=> Isoquercitrin. Isoquercitrin + H2O <=> Quercetin + beta-D-Glucose (R13065, EC 3.2.1.21). Catalysed by beta-glucosidase: OJ254_15415, OJ254_25440.
Itaconate <=> Itaconyl-CoA. ATP + Itaconate + CoA <=> ADP + Orthophosphate + Itaconyl-CoA (R02404, EC 6.2.1.5). Catalysed by succinyl-CoA synthetase alpha subunit: sucD; succinyl-CoA synthetase beta subunit: sucC.
D-Fructose 6-phosphate <=> D-Fructose 1,6-bisphosphate. Diphosphate + D-Fructose 6-phosphate <=> Orthophosphate + D-Fructose 1,6-bisphosphate (R00764, EC 2.7.1.90). Catalysed by ATP-dependent phosphofructokinase / diphosphate-dependent phosphofructokinase: OJ254_02490, OJ254_17505, OJ254_24835.
D-Ribulose 5-phosphate <=> D-Ribulose. ATP + D-Ribulose <=> ADP + D-Ribulose 5-phosphate (R01526, EC 2.7.1.47). Catalysed by D-ribulokinase: OJ254_26765.
GTP <=> Guanosine 3'-diphosphate 5'-triphosphate. ATP + GTP <=> AMP + Guanosine 3'-diphosphate 5'-triphosphate (R00429, EC 2.7.6.5). Catalysed by GTP diphosphokinase / guanosine-3',5'-bis(diphosphate) 3'-diphosphatase: OJ254_00450.
Guanosine 3'-diphosphate 5'-triphosphate <=> Guanosine 3',5'-bis(diphosphate). Guanosine 3'-diphosphate 5'-triphosphate + H2O <=> Guanosine 3',5'-bis(diphosphate) + Orthophosphate (R03409, EC 3.6.1.11, 3.6.1.40). Catalysed by exopolyphosphatase / guanosine-5'-triphosphate,3'-diphosphate pyrophosphatase: OJ254_06830, OJ254_12855.
Guanosine 3',5'-bis(diphosphate) <=> GDP. Guanosine 3',5'-bis(diphosphate) + H2O <=> GDP + Diphosphate (R00336, EC 3.1.7.2). Catalysed by GTP diphosphokinase / guanosine-3',5'-bis(diphosphate) 3'-diphosphatase: OJ254_00450.
GDP <=> GTP. GTP + Pyruvate <=> GDP + Phosphoenolpyruvate (R00430, EC 2.7.1.40). Catalysed by pyruvate kinase: pyk.
GTP <=> 3',5'-Cyclic GMP. GTP <=> 3',5'-Cyclic GMP + Diphosphate (R00434, EC 4.6.1.1). Catalysed by adenylate cyclase: OJ254_04570.
Xanthosine 5'-phosphate <=> Xanthosine. Xanthosine 5'-phosphate + H2O <=> Xanthosine + Orthophosphate (R02719, EC 3.1.3.5). Catalysed by 5'-nucleotidase: OJ254_06260; 5'-nucleotidase: OJ254_14055.
Xanthosine <=> Xanthine. Xanthosine + Orthophosphate <=> Xanthine + alpha-D-Ribose 1-phosphate (R02297, EC 2.4.2.1). Catalysed by purine-nucleoside phosphorylase: OJ254_04670.
dGTP <=> dGMP. dGTP + H2O <=> dGMP + Diphosphate (R01855, EC 3.6.1.-). Catalysed by XTP/dITP diphosphohydrolase: rdgB (OJ254_13845).
dGTP <=> Deoxyguanosine. dGTP + H2O <=> Deoxyguanosine + Triphosphate (R01856, EC 3.1.5.1). Catalysed by dGTPase: OJ254_15835.
Deoxyguanosine <=> dGMP. dGMP + H2O <=> Deoxyguanosine + Orthophosphate (R01968, EC 3.1.3.5). Catalysed by 5'-nucleotidase: OJ254_06260; 5'-nucleotidase: OJ254_14055.
Deoxyguanosine <=> Guanine. Deoxyguanosine + Orthophosphate <=> Guanine + 2-Deoxy-D-ribose 1-phosphate (R01969, EC 2.4.2.1). Catalysed by purine-nucleoside phosphorylase: OJ254_04670.
Tetrahydrofolate <=> 10-Formyltetrahydrofolate. 10-Formyltetrahydrofolate + H2O <=> Formate + Tetrahydrofolate (R00944, EC 3.5.1.10). Catalysed by formyltetrahydrofolate deformylase: purU (OJ254_05535).
Folinic acid <=> 5,10-Methenyltetrahydrofolate. ATP + Folinic acid + H+ <=> ADP + Orthophosphate + 5,10-Methenyltetrahydrofolate (R02301, EC 6.3.3.2). Catalysed by 5-formyltetrahydrofolate cyclo-ligase: OJ254_12180.
Tetrahydrofolate <=> 10-Formyltetrahydrofolate. L-Methionyl-tRNA + 10-Formyltetrahydrofolate <=> Tetrahydrofolate + N-Formylmethionyl-tRNA (R03940, EC 2.1.2.9). Catalysed by methionyl-tRNA formyltransferase: fmt (OJ254_21130).
Tetrahydrofolate <=> 5,10-Methenyltetrahydrofolate. 5'-Phosphoribosylglycinamide + 5,10-Methenyltetrahydrofolate + H2O <=> 5'-Phosphoribosyl-N-formylglycinamide + Tetrahydrofolate (R04326, EC 2.1.2.2). Catalysed by phosphoribosylglycinamide formyltransferase 1: purN.
Thiosulfate <=> Sulfite. Thiosulfate + Cyanide ion <=> Sulfite + Thiocyanate (R01931, EC 2.8.1.1). Catalysed by thiosulfate/3-mercaptopyruvate sulfurtransferase: OJ254_06350.
Adenylyl sulfate <=> P1,P4-Bis(5'-adenosyl)tetraphosphate. Adenylyl sulfate + ATP <=> Sulfate + P1,P4-Bis(5'-adenosyl)tetraphosphate (R01618, EC 2.7.7.53). Catalysed by ATP adenylyltransferase: OJ254_20835.
AMP <=> Adenosine. ATP + Adenosine <=> ADP + AMP (R00185, EC 2.7.1.20). Catalysed by adenosine kinase: OJ254_17335.
Adenosine <=> Adenine. Adenosine + Orthophosphate <=> Adenine + alpha-D-Ribose 1-phosphate (R01561, EC 2.4.2.1). Catalysed by purine-nucleoside phosphorylase: OJ254_04670; purine-nucleoside/S-methyl-5'-thioadenosine phosphorylase / adenosine deaminase: pgeF.
AMP <=> Adenine. AMP + Diphosphate <=> Adenine + 5-Phospho-alpha-D-ribose 1-diphosphate (R00190, EC 2.4.2.7). Catalysed by adenine phosphoribosyltransferase: OJ254_20925.
P1,P4-Bis(5'-adenosyl)tetraphosphate <=> ADP. ADP + ATP <=> Orthophosphate + P1,P4-Bis(5'-adenosyl)tetraphosphate (R00126, EC 2.7.7.53). Catalysed by ATP adenylyltransferase: OJ254_20835.
ATP <=> 3',5'-Cyclic AMP. ATP <=> 3',5'-Cyclic AMP + Diphosphate (R00089, EC 4.6.1.1). Catalysed by adenylate cyclase: OJ254_04570.
dATP <=> dADP. dATP + Pyruvate <=> dADP + Phosphoenolpyruvate (R01138, EC 2.7.1.40). Catalysed by pyruvate kinase: pyk.
dADP <=> dAMP. ATP + dAMP <=> ADP + dADP (R01547, EC 2.7.4.3). Catalysed by adenylate kinase: OJ254_11345.
dAMP <=> Deoxyadenosine. dAMP + H2O <=> Deoxyadenosine + Orthophosphate (R02088, EC 3.1.3.5). Catalysed by 5'-nucleotidase: OJ254_06260; 5'-nucleotidase: OJ254_14055.
Deoxyadenosine <=> Deoxyinosine. Deoxyadenosine + H2O <=> Deoxyinosine + Ammonia (R02556, EC 3.5.4.4). Catalysed by adenosine deaminase: OJ254_04750, OJ254_22020.
Deoxyadenosine <=> Adenine. Deoxyadenosine + Orthophosphate <=> Adenine + 2-Deoxy-D-ribose 1-phosphate (R02557, EC 2.4.2.1). Catalysed by purine-nucleoside phosphorylase: OJ254_04670.
Methanesulfonic acid <=> Sulfite. Methanesulfonic acid + Reduced FMN + Oxygen <=> FMN + Sulfite + H2O + Formaldehyde (R10206, EC 1.14.14.34, 1.14.14.5). Catalysed by alkanesulfonate monooxygenase: OJ254_20300.
L-Methionine <=> Methanethiol. L-Methionine + H2O <=> Methanethiol + Ammonia + 2-Oxobutanoate (R00654, EC 4.4.1.11). Catalysed by methionine-gamma-lyase: OJ254_24985.
Cob(I)yrinate a,c diamide <=> Adenosyl cobyrinate a,c diamide. Cob(I)yrinate a,c diamide + ATP <=> Adenosyl cobyrinate a,c diamide + Triphosphate (R05220, EC 2.5.1.17). Catalysed by cob(I)alamin adenosyltransferase: OJ254_02745; cob(I)alamin adenosyltransferase: cobO.
1-(5'-Phosphoribosyl)-5-amino-4-imidazolecarboxamide <=> 5-Amino-4-imidazolecarboxyamide. 1-(5'-Phosphoribosyl)-5-amino-4-imidazolecarboxamide + Diphosphate <=> 5-Amino-4-imidazolecarboxyamide + 5-Phospho-alpha-D-ribose 1-diphosphate (R04378, EC 2.4.2.7). Catalysed by adenine phosphoribosyltransferase: OJ254_20925.
Inosine <=> Hypoxanthine. Inosine + H2O <=> Hypoxanthine + D-Ribose (R01770, EC 3.2.2.2). Catalysed by inosine/uridine nucleosidase: OJ254_25815.
Hypoxanthine <=> Deoxyinosine. Deoxyinosine + Orthophosphate <=> Hypoxanthine + 2-Deoxy-D-ribose 1-phosphate (R02748, EC 2.4.2.1). Catalysed by purine-nucleoside phosphorylase: OJ254_04670.

This pathway is Metabolic pathways - Streptomyces endophytica.
KEGG pathway seng01100
